Path2Models BMID000000141244: Inositol phosphate metabolism
Organism: Salmonella enterica subsp. enterica serovar Typhimurium str. 798
14 reactions and 14 genes.
The model assigns no subsystems; reactions are grouped by the KEGG pathway of their KEGG reaction, so a group may be only a fragment of its pathway. Arrows are two-way because the pipeline did not curate directions.

1. D-glyceraldehyde-3-phosphate aldose-ketose-isomerase, EC 5.3.1.1
   glycerone phosphate <-> D-glyceraldehyde 3-phosphate  (intracellular)
   Genes: UMN798_4424 or MetaCyc_GH9O_5045_MONOMER

2. 1D-myo-Inositol 4-phosphate phosphohydrolase, EC 3.1.3.25
   H2O + 1D-myo-inositol 4-phosphate(2-) <-> myo-inositol + phosphate  (intracellular)
   Genes: UMN798_2750

3. 1D-myo-Inositol 3-phosphate phosphohydrolase, EC 3.1.3.25
   H2O + 1D-myo-inositol 3-phosphate(2-) <-> myo-inositol + phosphate  (intracellular)
   Genes: UMN798_2750 or MetaCyc_GH9O_383_MONOMER

4. myo-Inositol:NAD+ 2-oxidoreductase, EC 1.1.1.18
   H(+) + NADH(2-) + 2,4,6/3,5-pentahydroxycyclohexanone <-> myo-inositol + NAD(+)  (intracellular)
   Genes: UMN798_4792 or UMN798_4800

5. 1D-myo-Inositol 1-phosphate phosphohydrolase, EC 3.1.3.25
   H2O + 1D-myo-inositol 1-phosphate(2-) <-> myo-inositol + phosphate  (intracellular)
   Genes: UMN798_2750 or MetaCyc_GH9O_383_MONOMER or MetaCyc_GH9O_2429_MONOMER

6. 3-Oxopropanoate:NAD+ oxidoreductase (decarboxylating, CoA-acetylating), EC 1.2.1.-, 1.2.1.18, 1.2.1.27
   CoA + 3-oxopropanoate + NAD(+) <-> NADH(2-) + CO(2) + acetyl-CoA(4-)  (intracellular)
   Genes: UMN798_4788

7. 3-Oxopropanoate:NADP+ oxidoreductase (decarboxylating, CoA-acetylating), EC 1.2.1.-, 1.2.1.18
   CO(2) + acetyl-CoA(4-) + NADPH <-> CoA + 3-oxopropanoate + NADP(+)  (intracellular)
   Genes: UMN798_4788

8. D-chiro-inositol:NAD+ oxidoreductase, EC 1.1.1.18, 1.1.1.n6
   H(+) + NADH(2-) + 2D-2,3,5/4,6-pentahydroxycyclohexanone <-> 1D-chiro-inositol + NAD(+)  (intracellular)
   Genes: UMN798_4792 or UMN798_4800

9. 2,4,6/3,5-Pentahydroxycyclohexanone hydro-lyase, EC 4.2.1.44
   H(+) + 3D-3,5/4-trihydroxycyclohexane-1,2-dione + H2O <-> 2,4,6/3,5-pentahydroxycyclohexanone  (intracellular)
   Genes: UMN798_4791

10. R09952, EC 5.3.99.-, 5.3.99.n1
   2,4,6/3,5-pentahydroxycyclohexanone <-> 2D-2,3,5/4,6-pentahydroxycyclohexanone  (intracellular)
   Genes: UMN798_4794 or UMN798_4802

11. 3D-(3,5/4)-Trihydroxycyclohexane-1,2-dione acylhydrolase (decyclizing), EC 3.7.1.-, 3.7.1.n2
   H(+) + 3D-3,5/4-trihydroxycyclohexane-1,2-dione + H2O <-> H(+) + 5-deoxy-D-glucuronate  (intracellular)
   Genes: UMN798_4799

12. 5-Deoxy-glucuranate isomerase, EC 5.3.1.-, 5.3.1.n1
   5-dehydro-2-deoxy-D-gluconate <-> 5-deoxy-D-glucuronate  (intracellular)
   Genes: UMN798_4787

13. ATP:5-dehydro-2-deoxy-D-gluconate 6-phosphotransferase, EC 2.7.1.92
   H(+) + 6-phosphonato-5-dehydro-2-deoxy-D-gluconate(3-) + ADP <-> 5-dehydro-2-deoxy-D-gluconate + ATP  (intracellular)
   Genes: UMN798_4796

14. 1D-myo-inositol-3-phosphate lyase (isomerizing), EC 5.5.1.4
   beta-D-glucose 6-phosphate(2-) <-> 1D-myo-inositol 3-phosphate(2-)  (intracellular)